abamodel (karthik1290/Metrec): Biotin metabolism
Organism: Acinetobacter baumannii AYE
6 reactions and 5 genes.

1. 8-amino-7-oxononanoate synthase (R682), EC 2.3.1.47
   L-Alanine + 6-carboxyhexanoyl-CoA; Pimeloyl-CoA <=> CoA; coenzyme A + CO2 + 8-amino-7-oxononanoate  (cytoplasm or cytosol)
   Genes: ABAYE3003

2. adenosylmethionine-8-amino-7-oxononanoateaminotransferase (R683), EC 2.6.1.62
   S-Adenosyl-L-methionine + 8-amino-7-oxononanoate <=> 7,8-Diaminononanoate + S-adenosyl-4-methylthio-2-oxobutanoate  (cytoplasm or cytosol)
   Genes: ABAYE3004

3. dethiobiotin synthetase (R684), EC 6.3.3.3
   ATP + CO2 + 7,8-Diaminononanoate <=> Orthophosphate + ADP + Dethiobiotin  (cytoplasm or cytosol)
   Genes: ABAYE3001

4. biotin synthase (R685), EC 2.8.1.6
   Dethiobiotin + Sulfur => Biotin  (cytoplasm or cytosol)
   Genes: ABAYE2129

5. biotin-[acetyl-CoA-carboxylase] ligase (R686), EC 6.3.4.15
   ATP + Biotin => Pyrophosphate; Diphosphate + Biotinyl-5'-AMP  (cytoplasm or cytosol)
   Genes: ABAYE3015

6. biotin-[acetyl-CoA-carboxylase] ligase (R687), EC 6.3.4.15
   Biotinyl-5'-AMP + Apo-[carboxylase] => AMP + Holo-[carboxylase]  (cytoplasm or cytosol)
   Genes: ABAYE3015